Organism: Alcaligenes faecalis subsp. faecalis NCIB 8687
Category: Metabolite Pathway / Metabolic
Propagated by homology from SMP0000853

Description
The biosynthesis of glutathione starts with the introduction of L-glutamic acid through either a glutamate:sodium symporter, glutamate / aspartate : H+ symporter GltP or a glutamate / aspartate ABC transporter. Once in the cytoplasm, L-glutamice acid reacts with L-cysteine through an ATP glutamate-cysteine ligase resulting in gamma-glutamylcysteine. This compound reacts which Glycine through an ATP driven glutathione synthetase thus catabolizing Glutathione. This compound is metabolized through a spontaneous reaction with an oxidized glutaredoxin resulting in a reduced glutaredoxin and an oxidized glutathione. This compound is reduced by a NADPH glutathione reductase resulting in a glutathione. Glutathione can then be degraded into various different glutathione containing compounds by reacting with a napthalene or Bromobenzene-2,3-oxide through a glutathione S-transferase.

Pathway: Glutathione Metabolism (SMP0438163)